One subsystem of Genome-scale model of Yarrowia lipolytica W29 (yhong075-sketch/iyali26_gem), a genome-scale metabolic model of Yarrowia lipolytica: 13 reactions and 13 genes.

reaction | equation | compartment | EC | gene rule | PMID
deoxyribokinase | ATP + 2-deoxy-D-ribose → ADP + 2-deoxy-D-ribose 5-phosphate | cytoplasm | 2.7.1.15 | YALI1_B19576g | -
ribokinase | ATP + D-ribose → ADP + ribose-5-phosphate | cytoplasm | 2.7.1.15 | YALI1_B19576g | -
ribose-5-phosphate isomerase | D-ribulose 5-phosphate ⇌ ribose-5-phosphate | cytoplasm | 5.3.1.6 | COBRAProtein609 or COBRAProtein610 | -
transketolase 1 | ribose-5-phosphate + D-xylulose 5-phosphate ⇌ glyceraldehyde 3-phosphate + sedoheptulose 7-phosphate + 2 H+_p+1 | cytoplasm | 2.2.1.1 | COBRAProtein646 or YALI1_D02625g | -
transketolase 2 | D-erythrose 4-phosphate + D-xylulose 5-phosphate ⇌ D-fructose 6-phosphate + glyceraldehyde 3-phosphate + 4 H+_p+1 | cytoplasm | 2.2.1.1 | COBRAProtein646 or YALI1_D02625g | -
ATP:D-Gluconate 6-phosphotransferase | ATP + D-gluconate + H+_p+1 → ADP + 6-phospho-D-gluconate | cytoplasm | 2.7.1.12 | YALI1_F11199g | -
phosphogluconate dehydrogenase | NADP(+)_C21H28N7O17P3 + 6-phospho-D-gluconate → NADPH + CO2 + D-ribulose 5-phosphate + H+_p+1 | cytoplasm | 1.1.1.44 | YALI1_B20462g | -
D-Gluconate:NADP+ 5-oxidoreductase | H+_p+1 + NADPH + 5-Keto-D-Gluconic Acid → NADP(+)_C21H28N7O17P3 + D-gluconate | cytoplasm | 1.1.1.-, 1.1.1.69 | - | -
glucose 6-phosphate dehydrogenase | NADP(+)_C21H28N7O17P3 + D-glucose 6-phosphate → H+_p+1 + NADPH + 6-O-phosphono-D-glucono-1,5-lactone | cytoplasm | 1.1.1.49, 1.1.1.47, 1.1.1.363 | COBRAProtein359 | -
6-phosphogluconolactonase | H2O + 6-O-phosphono-D-glucono-1,5-lactone → 6-phospho-D-gluconate | cytoplasm | 3.1.1.31 | YALI1_C26276g or COBRAProtein70 | -
ribulose 5-phosphate 3-epimerase | D-ribulose 5-phosphate ⇌ D-xylulose 5-phosphate | cytoplasm | 5.1.3.1 | YALI1_C16621g | -
transaldolase | glyceraldehyde 3-phosphate + sedoheptulose 7-phosphate ⇌ D-erythrose 4-phosphate + D-fructose 6-phosphate | cytoplasm | 2.2.1.2 | YALI1_F20914g | -
phosphofructokinase (s7p) | ATP + sedoheptulose 7-phosphate → ADP + sedoheptulose 1,7-bisphosphate | cytoplasm | 2.7.1.11 | COBRAProtein563 | -

Subsystem: Pentose phosphate pathway